One subsystem of AGORA2 Escherichia coli KTE21, a genome-scale metabolic model of Escherichia coli KTE21, version 2.01: 23 reactions and 22 genes.

1. Carbamoyl-Phosphate Synthase (Glutamine-Hydrolysing), EC 6.3.5.5
   2 ATP + L-glutamine + Water + Bicarbonate => 2 ADP + Carbamoyl phosphate + L-glutamate + 2 proton + hydrogenphosphate  (cytosol)
   Genes: 1169340.3.239_4.peg or 1169340.3.240_1.peg

2. aspartate carbamoyltransferase, EC 2.1.3.2
   L-aspartate + Carbamoyl phosphate => N-Carbamoyl-L-aspartate + proton + hydrogenphosphate  (cytosol)
   Genes: 1169340.3.5529_5.peg

3. Dihydroorotase, EC 3.5.2.3
   (S)-dihydroorotate + Water <=> N-Carbamoyl-L-aspartate + proton  (cytosol)
   Genes: 1169340.3.1443_6.peg

4. CTP Synthase (Glutamine), EC 6.3.4.2
   ATP + L-glutamine + Water + UTP => ADP + CTP + L-glutamate + 2 proton + hydrogenphosphate  (cytosol)
   Genes: 1169340.3.3632_19.peg

5. dihydoorotic acid dehydrogenase (quinone8), EC 1.3.5.2
   (S)-dihydroorotate + Ubiquinone-8 => Orotate + Ubiquinol-8  (cytosol)
   Genes: 1169340.3.1324_7.peg

6. Orotidine-5-phosphate pyrophosphate phosphoribosyltransferase, EC 2.4.2.10
   Orotate + 5-Phospho-alpha-D-ribose 1-diphosphate => Orotidine 5-phosphate + Diphosphate  (cytosol)
   Genes: 1169340.3.4708_13.peg

7. Orotidine-5-Phosphate Decarboxylase, EC 4.1.1.23
   proton + Orotidine 5-phosphate => Carbon dioxide + UMP  (cytosol)
   Genes: 1169340.3.1913_14.peg

8. dihydroorotic acid (menaquinone-8), EC 1.3.5.2
   (S)-dihydroorotate + Menaquinone 8 => Menaquinol 8 + Orotate  (cytosol)
   Genes: 1169340.3.1324_7.peg

9. Uridine Kinase (ATP:Uridine), EC 2.7.1.213, 2.7.1.48
   ATP + Uridine => ADP + proton + UMP  (cytosol)
   Genes: WE9_RS20885 or WP_001295424.1 or (WE9_RS17535 or WP_001521180.1)

10. cytidine kinase (dCTP:Cytidine), EC 2.7.1.48
   Cytidine + dCTP => CMP + dCDP + proton  (cytosol)
   Genes: WE9_RS20885 or (WP_001521180.1 or WE9_RS17535)

11. cytidine kinase (dUTP:Cytidine), EC 2.7.1.48
   Cytidine + dUTP => CMP + dUDP + proton  (cytosol)
   Genes: WE9_RS20885 or (WE9_RS17535 or WP_001521180.1)

12. cytidine kinase (dATP:Cytidine), EC 2.7.1.48
   Cytidine + dATP => CMP + dADP + proton  (cytosol)
   Genes: WE9_RS20885 or (WE9_RS17535 or WP_001521180.1)

13. cytidine kinase (dGTP:Cytidine), EC 2.7.1.48
   Cytidine + dGTP => CMP + dGDP + proton  (cytosol)
   Genes: WE9_RS20885 or (WP_001521180.1 or WE9_RS17535)

14. cytidine kinase (dTTP:Cytidine), EC 2.7.1.48
   Cytidine + dTTP => CMP + dTDP + proton  (cytosol)
   Genes: WE9_RS20885 or (WP_001521180.1 or WE9_RS17535)

15. uridine kinase (GTP:Uridine), EC 2.7.1.48
   GTP + Uridine => GDP + proton + UMP  (cytosol)
   Genes: WE9_RS20885 or WP_001295424.1 or (WE9_RS17535 or WP_001521180.1)

16. uridine kinase (ITP:Uridine), EC 2.7.1.48
   ITP(3-) + Uridine => proton + IDP(3-) + UMP  (cytosol)
   Genes: WE9_RS20885 or WP_001295424.1 or (WP_001521180.1 or WE9_RS17535)

17. uridine kinase (UTP:Uridine), EC 2.7.1.48
   Uridine + UTP => proton + UDP + UMP  (cytosol)
   Genes: WE9_RS20885 or (WE9_RS17535 or WP_001521180.1)

18. uridine kinase (dCTP:Uridine), EC 2.7.1.48
   dCTP + Uridine => dCDP + proton + UMP  (cytosol)
   Genes: WE9_RS20885 or (WP_001521180.1 or WE9_RS17535)

19. uridine kinase (dUTP:Uridine), EC 2.7.1.48
   dUTP + Uridine => dUDP + proton + UMP  (cytosol)
   Genes: WE9_RS20885 or (WE9_RS17535 or WP_001521180.1)

20. uridine kinase (dATP:Uridine), EC 2.7.1.48
   dATP + Uridine => dADP + proton + UMP  (cytosol)
   Genes: WE9_RS20885 or (WP_001521180.1 or WE9_RS17535)

21. uridine kinase (dGTP:Uridine), EC 2.7.1.48
   dGTP + Uridine => dGDP + proton + UMP  (cytosol)
   Genes: WE9_RS20885 or (WE9_RS17535 or WP_001521180.1)

22. uridine kinase (dTTP:Uridine), EC 2.7.1.48
   dTTP + Uridine => dTDP + proton + UMP  (cytosol)
   Genes: WE9_RS20885 or (WE9_RS17535 or WP_001521180.1)

23. yUMP synthetase, EC 4.2.1.70
   alpha-D-Ribose 5-phosphate + uracil <=> Water + Pseudouridine 5-phosphate  (cytosol)
   Genes: (WE9_RS19665 and WE9_RS15165) or (WE9_RS20320 and (WP_000846343.1 or WE9_RS03695) and WE9_RS24715 and (WP_000079112.1 or WE9_RS25900) and WE9_RS03450 and WE9_RS01840)

Genes: 1169340.3.5529_5.peg, 1169340.3.239_4.peg, 1169340.3.240_1.peg, 1169340.3.3632_19.peg, 1169340.3.1324_7.peg, 1169340.3.1443_6.peg, 1169340.3.1913_14.peg, 1169340.3.4708_13.peg, WE9_RS20885, WP_001295424.1, WE9_RS17535, WP_001521180.1, WE9_RS19665, WE9_RS15165, WE9_RS20320, WP_000846343.1, WE9_RS03695, WE9_RS24715, WP_000079112.1, WE9_RS25900, WE9_RS03450, WE9_RS01840

Subsystem: Pyrimidine synthesis